Reactions with no subsystem in an organism or community that the file does not name (part 58 of 453)
Subsystem of ATLASmodel_new (apachecolab/GEM-Generation-Pipeline), a genome-scale metabolic model of an organism or community that the file does not name. It holds 133845 reactions.

12488. R7950
   NADP+|NADP|Nicotinamideadenine dinucleotide phosphate|beta-Nicotinamideadenine dinucleotide phosphate|TPN|Triphosphopyridinenucleotide| + 6-Hydroxyhexanoic acid + N1-(3-Aminopropyl)agmatine <=> NADPH + H+ + 6-Aminohexanoate + Propanoylagmatine

12489. R7758
   H2O + NADP+|NADP|Nicotinamideadenine dinucleotide phosphate|beta-Nicotinamideadenine dinucleotide phosphate|TPN|Triphosphopyridinenucleotide| + 6-Aminohexanoate <=> NADPH + Ammonia + H+ + Adipate semialdehyde

12490. R8736
   H2O + Oxygen + 6-Aminohexanoate <=> Ammonia + Hydrogen peroxide|H2O2|Oxydol| + Adipate semialdehyde

12491. R8609
   H2O + Oxygen + N-Carbamoylputrescine <=> Hydrogen peroxide|H2O2|Oxydol| + Urea + 4-Aminobutyraldehyde

12492. R8610
   H2O + Oxygen + N-Acetylornithine <=> Hydrogen peroxide|H2O2|Oxydol| + 5-Amino-2-oxopentanoic acid + Acetamide

12493. R8611
   H2O + Oxygen + N-Acetylornithine <=> Ammonia + Hydrogen peroxide|H2O2|Oxydol| + N-Acetyl-L-glutamate 5-semialdehyde

12494. R6950
   H2O + NAD+|NAD|Nicotinamideadenine dinucleotide|DPN|Diphosphopyridinenucleotide|Nadide| + N-Acetyl-L-citrulline <=> NADH|DPNH|Reducednicotinamide adenine dinucleotide| + H+ + Urea + N-Acetyl-L-glutamate 5-semialdehyde

12495. R7103
   H2O + NAD+|NAD|Nicotinamideadenine dinucleotide|DPN|Diphosphopyridinenucleotide|Nadide| + N-Acetyl-L-glutamate 5-semialdehyde <=> NADH|DPNH|Reducednicotinamide adenine dinucleotide| + H+ + 2,5-Dioxopentanoate + Acetamide

12496. R6236
   NADH|DPNH|Reducednicotinamide adenine dinucleotide| + H+ + Progesterone <=> NAD+|NAD|Nicotinamideadenine dinucleotide|DPN|Diphosphopyridinenucleotide|Nadide| + 5alpha-Pregnane-3,20-dione

12497. R6895
   H2O + NAD+|NAD|Nicotinamideadenine dinucleotide|DPN|Diphosphopyridinenucleotide|Nadide| + Funtumine <=> NADH|DPNH|Reducednicotinamide adenine dinucleotide| + Ammonia + H+ + 5alpha-Pregnane-3,20-dione

12498. R7455
   H2O + NADP+|NADP|Nicotinamideadenine dinucleotide phosphate|beta-Nicotinamideadenine dinucleotide phosphate|TPN|Triphosphopyridinenucleotide| + Funtumine <=> NADPH + Ammonia + H+ + 5alpha-Pregnane-3,20-dione

12499. R9078
   H2O + Oxygen + Funtumine <=> Ammonia + Hydrogen peroxide|H2O2|Oxydol| + 5alpha-Pregnane-3,20-dione

12500. R8612
   H2O + Oxygen + N-Carbamoyl-L-aspartate <=> Hydrogen peroxide|H2O2|Oxydol| + Oxaloacetate + Urea

12501. R8613
   H2O + Oxygen + 5-Methyltetrahydrofolate <=> Hydrogen peroxide|H2O2|Oxydol| + Formaldehyde + Tetrahydrofolate

12502. R8614
   H2O + Oxygen + L-Aspartate 4-semialdehyde <=> Ammonia + Hydrogen peroxide|H2O2|Oxydol| + Formylpyruvate

12503. R7638
   NADPH + Ammonia + H+ + Formylpyruvate <=> H2O + NADP+|NADP|Nicotinamideadenine dinucleotide phosphate|beta-Nicotinamideadenine dinucleotide phosphate|TPN|Triphosphopyridinenucleotide| + L-Aspartate 4-semialdehyde

12504. R7308
   H2O + NAD+|NAD|Nicotinamideadenine dinucleotide|DPN|Diphosphopyridinenucleotide|Nadide| + tRNA 3-(3-amino-3-carboxypropyl)-uridine <=> NADH|DPNH|Reducednicotinamide adenine dinucleotide| + H+ + L-Aspartate 4-semialdehyde + tRNA uridine

12505. R6239
   NADH|DPNH|Reducednicotinamide adenine dinucleotide| + H+ + L-2,3-Dihydrodipicolinate <=> NAD+|NAD|Nicotinamideadenine dinucleotide|DPN|Diphosphopyridinenucleotide|Nadide| + 2,3,4,5-Tetrahydrodipicolinate

12506. R6240
   NADH|DPNH|Reducednicotinamide adenine dinucleotide| + H+ + 3alpha,7alpha-Dihydroxy-5beta-cholest-24-enoyl-CoA <=> NAD+|NAD|Nicotinamideadenine dinucleotide|DPN|Diphosphopyridinenucleotide|Nadide| + 3alpha,7alpha-Dihydroxy-5beta-cholestanoyl-CoA

12507. R6242
   NAD+|NAD|Nicotinamideadenine dinucleotide|DPN|Diphosphopyridinenucleotide|Nadide| + Precorrin 6Y <=> NADH|DPNH|Reducednicotinamide adenine dinucleotide| + H+ + Precorrin 6X

12508. R6243
   NAD+|NAD|Nicotinamideadenine dinucleotide|DPN|Diphosphopyridinenucleotide|Nadide| + Cyclohexa-1,5-diene-1-carbonyl-CoA <=> NADH|DPNH|Reducednicotinamide adenine dinucleotide| + H+ + S-Benzoate coenzyme A

12509. R6246
   NADH|DPNH|Reducednicotinamide adenine dinucleotide| + H+ + 12-OPDA <=> NAD+|NAD|Nicotinamideadenine dinucleotide|DPN|Diphosphopyridinenucleotide|Nadide| + 8-[(1R,2R)-3-Oxo-2-{(Z)-pent-2-enyl}cyclopentyl]octanoate

12510. R6248
   NADH|DPNH|Reducednicotinamide adenine dinucleotide| + H+ + Tricetin <=> NAD+|NAD|Nicotinamideadenine dinucleotide|DPN|Diphosphopyridinenucleotide|Nadide| + Pentahydroxyflavanone

12511. R6249
   NADH|DPNH|Reducednicotinamide adenine dinucleotide| + H+ + (3Z)-Phytochromobilin <=> NAD+|NAD|Nicotinamideadenine dinucleotide|DPN|Diphosphopyridinenucleotide|Nadide| + (3Z)-Phycoerythrobilin

12512. R6250
   NADH|DPNH|Reducednicotinamide adenine dinucleotide| + H+ + Resokaempherol <=> NAD+|NAD|Nicotinamideadenine dinucleotide|DPN|Diphosphopyridinenucleotide|Nadide| + Garbanzol

12513. R6253
   NADH|DPNH|Reducednicotinamide adenine dinucleotide| + H+ + 3'-Hydroxyflavone <=> NAD+|NAD|Nicotinamideadenine dinucleotide|DPN|Diphosphopyridinenucleotide|Nadide| + 3'-Hydroxyflavanone

12514. R6735
   NADPH + H+ + 3'-Hydroxyflavone <=> NADP+|NADP|Nicotinamideadenine dinucleotide phosphate|beta-Nicotinamideadenine dinucleotide phosphate|TPN|Triphosphopyridinenucleotide| + 3'-Hydroxyflavanone

12515. R9808
   Hydrogen peroxide|H2O2|Oxydol| + 3'-Hydroxyflavone <=> Oxygen + 3'-Hydroxyflavanone

12516. R13603
   NADPH + Oxygen + H+ + 3'-Hydroxyflavanone <=> H2O + NADP+|NADP|Nicotinamideadenine dinucleotide phosphate|beta-Nicotinamideadenine dinucleotide phosphate|TPN|Triphosphopyridinenucleotide| + 3',5'-Dihydroxyflavanone

12517. R15828
   NADH|DPNH|Reducednicotinamide adenine dinucleotide| + Oxygen + H+ + 3'-Hydroxyflavanone <=> H2O + NAD+|NAD|Nicotinamideadenine dinucleotide|DPN|Diphosphopyridinenucleotide|Nadide| + 3',5'-Dihydroxyflavanone

12518. R20851
   Oxygen + Tetrahydrobiopterin + 3'-Hydroxyflavanone <=> 4a-Hydroxytetrahydrobiopterin + 3',5'-Dihydroxyflavanone

12519. R20790
   Oxygen + Tetrahydrobiopterin + Apigenin 7-O-neohesperidoside <=> Scolymoside + 4a-Hydroxytetrahydrobiopterin

12520. R6353
   NADPH + H+ + Scolymoside <=> NADP+|NADP|Nicotinamideadenine dinucleotide phosphate|beta-Nicotinamideadenine dinucleotide phosphate|TPN|Triphosphopyridinenucleotide| + Neoeriocitrin

12521. R1334
   NADPH + H+ + 2-Amino-3-oxo-4-phosphonooxybutyrate <=> NADP+|NADP|Nicotinamideadenine dinucleotide phosphate|beta-Nicotinamideadenine dinucleotide phosphate|TPN|Triphosphopyridinenucleotide| + O-Phospho-4-hydroxy-L-threonine

12522. R1606
   NADP+|NADP|Nicotinamideadenine dinucleotide phosphate|beta-Nicotinamideadenine dinucleotide phosphate|TPN|Triphosphopyridinenucleotide| + O-Phospho-4-hydroxy-L-threonine <=> NADPH + CO2 + H+ + 3-Amino-2-oxopropyl phosphate

12523. R6908
   NADH|DPNH|Reducednicotinamide adenine dinucleotide| + Ammonia + H+ + Hydroxypyruvaldehyde phosphate <=> H2O + NAD+|NAD|Nicotinamideadenine dinucleotide|DPN|Diphosphopyridinenucleotide|Nadide| + 3-Amino-2-oxopropyl phosphate

12524. R6748
   NAD+|NAD|Nicotinamideadenine dinucleotide|DPN|Diphosphopyridinenucleotide|Nadide| + 6-Fluorocyclohexadiene-cis,cis-1,2-diol-1-carboxylate <=> NADH|DPNH|Reducednicotinamide adenine dinucleotide| + CO2 + H+ + 3-Fluorocatechol

12525. R6757
   NADP+|NADP|Nicotinamideadenine dinucleotide phosphate|beta-Nicotinamideadenine dinucleotide phosphate|TPN|Triphosphopyridinenucleotide| + 3-Fluorocyclohexadiene-cis,cis-1,2-diol-1-carboxylate <=> NADPH + CO2 + H+ + 3-Fluorocatechol

12526. R6760
   NADP+|NADP|Nicotinamideadenine dinucleotide phosphate|beta-Nicotinamideadenine dinucleotide phosphate|TPN|Triphosphopyridinenucleotide| + 6-Fluorocyclohexadiene-cis,cis-1,2-diol-1-carboxylate <=> NADPH + CO2 + H+ + 3-Fluorocatechol

12527. R12625
   NADH|DPNH|Reducednicotinamide adenine dinucleotide| + Oxygen + H+ + 2-Fluoroaniline <=> NAD+|NAD|Nicotinamideadenine dinucleotide|DPN|Diphosphopyridinenucleotide|Nadide| + Ammonia + 3-Fluorocatechol

12528. R12657
   NAD+|NAD|Nicotinamideadenine dinucleotide|DPN|Diphosphopyridinenucleotide|Nadide| + Ammonia + 3-Fluorocatechol <=> NADH|DPNH|Reducednicotinamide adenine dinucleotide| + Oxygen + H+ + 3-Fluoroaniline

12529. R6749
   NAD+|NAD|Nicotinamideadenine dinucleotide|DPN|Diphosphopyridinenucleotide|Nadide| + 7,8-Dihydropyrene-8-carboxylate <=> NADH|DPNH|Reducednicotinamide adenine dinucleotide| + CO2 + H+ + Pyrene

12530. R6761
   NADP+|NADP|Nicotinamideadenine dinucleotide phosphate|beta-Nicotinamideadenine dinucleotide phosphate|TPN|Triphosphopyridinenucleotide| + 7,8-Dihydropyrene-8-carboxylate <=> NADPH + CO2 + H+ + Pyrene

12531. R12606
   NADH|DPNH|Reducednicotinamide adenine dinucleotide| + Oxygen + H+ + Pyrene <=> NAD+|NAD|Nicotinamideadenine dinucleotide|DPN|Diphosphopyridinenucleotide|Nadide| + cis-4,5-Dihydroxy-4,5-dihydropyrene

12532. R6546
   NADP+|NADP|Nicotinamideadenine dinucleotide phosphate|beta-Nicotinamideadenine dinucleotide phosphate|TPN|Triphosphopyridinenucleotide| + cis-4,5-Dihydroxy-4,5-dihydropyrene <=> NADPH + H+ + 4,5-Dihydroxypyrene

12533. R132858
   cis-4,5-Dihydroxy-4,5-dihydropyrene <=> Hydrogen peroxide|H2O2|Oxydol| + Pyrene

12534. R13438
   NADPH + Oxygen + H+ + Pyrene <=> H2O + NADP+|NADP|Nicotinamideadenine dinucleotide phosphate|beta-Nicotinamideadenine dinucleotide phosphate|TPN|Triphosphopyridinenucleotide| + 2-Hydroxypyrene

12535. R15754
   NADH|DPNH|Reducednicotinamide adenine dinucleotide| + Oxygen + H+ + Pyrene <=> H2O + NAD+|NAD|Nicotinamideadenine dinucleotide|DPN|Diphosphopyridinenucleotide|Nadide| + 2-Hydroxypyrene

12536. R18825
   2 NADPH + Oxygen + H+ + 2-Nitropyrene <=> H2O + 2 NADP+|NADP|Nicotinamideadenine dinucleotide phosphate|beta-Nicotinamideadenine dinucleotide phosphate|TPN|Triphosphopyridinenucleotide| + Nitrite + 2-Hydroxypyrene

12537. R19736
   2 NADPH + Oxygen + 2 H+ + 2-Nitropyrene <=> H2O + 2 NADP+|NADP|Nicotinamideadenine dinucleotide phosphate|beta-Nicotinamideadenine dinucleotide phosphate|TPN|Triphosphopyridinenucleotide| + Nitrite + 2-Hydroxypyrene

12538. R20820
   Oxygen + Tetrahydrobiopterin + Pyrene <=> 4a-Hydroxytetrahydrobiopterin + 2-Hydroxypyrene

12539. R20791
   Oxygen + Tetrahydrobiopterin + Kaempferol 3-O-beta-D-glucosyl-(1->2)-beta-D-glucoside <=> Quercetin 3-O-beta-D-glucosyl-(1->2)-beta-D-glucoside + 4a-Hydroxytetrahydrobiopterin

12540. R43138
   ADP-glucose + Quercetin 3-O-glucoside <=> ADP + Quercetin 3-O-beta-D-glucosyl-(1->2)-beta-D-glucoside

12541. R43863
   GDP-mannose + Quercetin 3-O-glucoside <=> GDP + Quercetin 3-O-beta-D-glucosyl-(1->2)-beta-D-glucoside

12542. R44254
   CDP-glucose + Quercetin 3-O-glucoside <=> CDP + Quercetin 3-O-beta-D-glucosyl-(1->2)-beta-D-glucoside

12543. R44829
   dTDP-glucose + Quercetin 3-O-glucoside <=> dTDP + Quercetin 3-O-beta-D-glucosyl-(1->2)-beta-D-glucoside

12544. R45212
   NDP + Quercetin 3-O-beta-D-glucosyl-(1->2)-beta-D-glucoside <=> NDP-hexose + Quercetin 3-O-glucoside

12545. R44847
   NDP + Hydroxychlorobactene glucoside <=> NDP-hexose + Hydroxychlorobactene

12546. R42693
   ADP + Hydroxychlorobactene glucoside <=> ADP-glucose + Hydroxychlorobactene

12547. R43384
   GDP-mannose + Hydroxychlorobactene <=> GDP + Hydroxychlorobactene glucoside

12548. R39029
   Oleoylphosphatidylcholine + Hydroxychlorobactene glucoside <=> 1-Oleoylglycerophosphocholine + Hydroxychlorobactene glucoside ester

12549. R39056
   1,2-Diacyl-3-beta-D-galactosyl-sn-glycerol + Hydroxychlorobactene glucoside <=> 2-Acyl-3-O-(beta-D-galactosyl)-sn-glycerol + Hydroxychlorobactene glucoside ester

12550. R39069
   1,2-Diacyl-3-beta-D-galactosyl-sn-glycerol + Hydroxychlorobactene glucoside ester <=> Acyl1-monogalactosyl-diacylglycerol + Hydroxychlorobactene glucoside

12551. R39085
   1-Alkyl-2-acetyl-sn-glycerol + Hydroxychlorobactene glucoside ester <=> 1-O-Alkyl-2-acetyl-3-acyl-sn-glycerol + Hydroxychlorobactene glucoside

12552. R39097
   Linoleoylphosphatidylcholine + Hydroxychlorobactene glucoside <=> 1-Linoleoylglycerophosphocholine + Hydroxychlorobactene glucoside ester

12553. R39109
   Nucleoside 5'-phosphoacylate + Hydroxychlorobactene glucoside <=> 5'-Phosphomononucleotide + Hydroxychlorobactene glucoside ester

12554. R39133
   Palmitoylphosphatidylcholine + Hydroxychlorobactene glucoside <=> 1-Palmitoylglycerophosphocholine + Hydroxychlorobactene glucoside ester

12555. R39270
   1-Alkyl-sn-glycero-3-phosphate + Hydroxychlorobactene glucoside ester <=> 2-Acyl-1-alkyl-sn-glycero-3-phosphate + Hydroxychlorobactene glucoside

12556. R39426
   2-Acyl-3-O-(beta-D-galactosyl)-sn-glycerol + Hydroxychlorobactene glucoside <=> 3-beta-D-Galactosyl-sn-glycerol + Hydroxychlorobactene glucoside ester

12557. R39445
   1-Organyl-2-lyso-sn-glycero-3-phosphocholine + Hydroxychlorobactene glucoside ester <=> 1-Radyl-2-acyl-sn-glycero-3-phosphocholine + Hydroxychlorobactene glucoside

12558. R39756
   1-Alkyl-2-acylglycerophosphoethanolamine + Hydroxychlorobactene glucoside <=> 1-Alkyl-sn-glycero-3-phosphoethanolamine + Hydroxychlorobactene glucoside ester

12559. R39995
   1-(1-Alkenyl)-sn-glycero-3-phosphoethanolamine + Hydroxychlorobactene glucoside ester <=> O-1-Alk-1-enyl-2-acyl-sn-glycero-3-phosphoethanolamine + Hydroxychlorobactene glucoside

12560. R44292
   dTDP + Hydroxychlorobactene glucoside <=> dTDP-glucose + Hydroxychlorobactene

12561. R45463
   di-trans,poly-cis-Undecaprenyl diphosphate + Hydroxychlorobactene glucoside <=> alpha-D-Galactosyl-diphosphoundecaprenol + Hydroxychlorobactene

12562. R128509
   H2O + Hydroxychlorobactene glucoside <=> D-Glucose + Hydroxychlorobactene

12563. R17801
   2 NADPH + Oxygen + H+ + Saponarin <=> H2O + 2 NADP+|NADP|Nicotinamideadenine dinucleotide phosphate|beta-Nicotinamideadenine dinucleotide phosphate|TPN|Triphosphopyridinenucleotide| + D-Glucose + Isovitexin

12564. R14547
   NADPH + Oxygen + H+ + Isovitexin <=> H2O + NADP+|NADP|Nicotinamideadenine dinucleotide phosphate|beta-Nicotinamideadenine dinucleotide phosphate|TPN|Triphosphopyridinenucleotide| + Isoorientin

12565. R16734
   NADH|DPNH|Reducednicotinamide adenine dinucleotide| + Oxygen + H+ + Isovitexin <=> H2O + NAD+|NAD|Nicotinamideadenine dinucleotide|DPN|Diphosphopyridinenucleotide|Nadide| + Isoorientin

12566. R19613
   2 NADPH + Oxygen + H+ + Isoscoparine <=> H2O + 2 NADP+|NADP|Nicotinamideadenine dinucleotide phosphate|beta-Nicotinamideadenine dinucleotide phosphate|TPN|Triphosphopyridinenucleotide| + Methanol + Isoorientin

12567. R19463
   2 NADPH + Oxygen + H+ + Protein L-isoaspartate methyl ester <=> H2O + 2 NADP+|NADP|Nicotinamideadenine dinucleotide phosphate|beta-Nicotinamideadenine dinucleotide phosphate|TPN|Triphosphopyridinenucleotide| + Methanol + Protein L-isoaspartate

12568. R19466
   2 NADPH + Oxygen + H+ + N(omega)-Nitro-L-arginine methyl ester <=> H2O + 2 NADP+|NADP|Nicotinamideadenine dinucleotide phosphate|beta-Nicotinamideadenine dinucleotide phosphate|TPN|Triphosphopyridinenucleotide| + Methanol + N(omega)-Nitro-L-arginine

12569. R19481
   2 NADPH + Oxygen + H+ + 3-O-Methylquercetin <=> H2O + 2 NADP+|NADP|Nicotinamideadenine dinucleotide phosphate|beta-Nicotinamideadenine dinucleotide phosphate|TPN|Triphosphopyridinenucleotide| + Methanol + Quercetin

12570. R19482
   2 NADPH + Oxygen + H+ + 3,7,4'-Tri-O-methylquercetin <=> H2O + 2 NADP+|NADP|Nicotinamideadenine dinucleotide phosphate|beta-Nicotinamideadenine dinucleotide phosphate|TPN|Triphosphopyridinenucleotide| + Methanol + 3,7-Di-O-methylquercetin

12571. R23664
   S-Adenosyl-L-methionine|S-Adenosylmethionine|AdoMet|SAM| + 3-O-Methylquercetin <=> S-Adenosyl-L-homocysteine|S-Adenosylhomocysteine| + H+ + 3,7-Di-O-methylquercetin

12572. R23683
   S-Adenosyl-L-methionine|S-Adenosylmethionine|AdoMet|SAM| + 3,7-Di-O-methylquercetin <=> S-Adenosyl-L-homocysteine|S-Adenosylhomocysteine| + H+ + 3,7,4'-Tri-O-methylquercetin

12573. R22899
   S-Adenosyl-L-methionine|S-Adenosylmethionine|AdoMet|SAM| + delta-Tocopherol <=> S-Adenosyl-L-homocysteine|S-Adenosylhomocysteine| + H+ + gamma-Tocopherol

12574. R23797
   S-Adenosyl-L-methionine|S-Adenosylmethionine|AdoMet|SAM| + gamma-Tocopherol <=> S-Adenosyl-L-homocysteine|S-Adenosylhomocysteine| + H+ + alpha-Tocopherol

12575. R10842
   2 H2O + Dehydroalanine + alpha-Tocopherol acetate <=> Hydrogen peroxide|H2O2|Oxydol| + alpha-Tocopherol + 2-Amino-4-oxopentanoic acid

12576. R18306
   2 NADPH + Oxygen + H+ + Tocoretinate <=> H2O + 2 NADP+|NADP|Nicotinamideadenine dinucleotide phosphate|beta-Nicotinamideadenine dinucleotide phosphate|TPN|Triphosphopyridinenucleotide| + Retinoate + alpha-Tocopherol

12577. R18307
   2 NADPH + Oxygen + H+ + dl-alpha-Tocopherol nicotinate <=> H2O + 2 NADP+|NADP|Nicotinamideadenine dinucleotide phosphate|beta-Nicotinamideadenine dinucleotide phosphate|TPN|Triphosphopyridinenucleotide| + Nicotinate + alpha-Tocopherol

12578. R18310
   2 NADPH + Oxygen + H+ + alpha-Tocopherol acetate <=> H2O + 2 NADP+|NADP|Nicotinamideadenine dinucleotide phosphate|beta-Nicotinamideadenine dinucleotide phosphate|TPN|Triphosphopyridinenucleotide| + Acetate + alpha-Tocopherol

12579. R25451
   S-Adenosyl-L-methionine|S-Adenosylmethionine|AdoMet|SAM| + beta-Tocopherol <=> S-Adenosyl-L-homocysteine|S-Adenosylhomocysteine| + alpha-Tocopherol

12580. R26781
   5,10-Methylenetetrahydrofolate + beta-Tocopherol <=> Dihydrofolate + alpha-Tocopherol

12581. R26872
   5,10-Methylenetetrahydrofolate + gamma-Tocopherol <=> Dihydrofolate + alpha-Tocopherol

12582. R26942
   gamma-Tocopherol + 5,10-Methylenetetrahydromethanopterin <=> alpha-Tocopherol + 7,8-Dihydromethanopterin

12583. R26970
   5,10-Methylenetetrahydromethanopterin + beta-Tocopherol <=> alpha-Tocopherol + 7,8-Dihydromethanopterin

12584. R28241
   CoA|CoenzymeA|CoA-SH| + alpha-Tocopherol acetate <=> Acetyl-CoA|Acetylcoenzyme A| + alpha-Tocopherol

12585. R28514
   D-Glucose + alpha-Tocopherol acetate <=> alpha-Tocopherol + 6-Acetyl-D-glucose

12586. R28538
   D-Glucose + dl-alpha-Tocopherol nicotinate <=> alpha-Tocopherol + Buchananine

12587. R28777
   L-Serine + alpha-Tocopherol acetate <=> O-Acetyl-L-serine + alpha-Tocopherol

12588. R29255
   Choline + alpha-Tocopherol acetate <=> Acetylcholine + alpha-Tocopherol

12589. R29065
   Choline + Cortancyl <=> Acetylcholine + Prednisone

12590. R29066
   Choline + 11beta,21-Dihydroxypregn-4-ene-3,20-dione 21-acetate <=> Acetylcholine + Corticosterone

12591. R29070
   Choline + beta-Estradiol 17-acetate <=> Estradiol-17beta + Acetylcholine

12592. R29071
   Choline + 17beta-Hydroxy-5alpha-androstane acetate <=> Acetylcholine + 5alpha-Androstan-17beta-ol

12593. R11384
   NADH|DPNH|Reducednicotinamide adenine dinucleotide| + Oxygen + H+ + 3beta-Cyclopentyl-5alpha-androstan-17beta-ol <=> H2O + NAD+|NAD|Nicotinamideadenine dinucleotide|DPN|Diphosphopyridinenucleotide|Nadide| + Cyclopentanone + 5alpha-Androstan-17beta-ol

12594. R11426
   NADH|DPNH|Reducednicotinamide adenine dinucleotide| + Oxygen + H+ + 5alpha-Androstane-2alpha-methyl-17beta-ol <=> H2O + NAD+|NAD|Nicotinamideadenine dinucleotide|DPN|Diphosphopyridinenucleotide|Nadide| + Formaldehyde + 5alpha-Androstan-17beta-ol

12595. R13568
   NADPH + Oxygen + H+ + 5alpha-Androstan-17beta-ol <=> H2O + NADP+|NADP|Nicotinamideadenine dinucleotide phosphate|beta-Nicotinamideadenine dinucleotide phosphate|TPN|Triphosphopyridinenucleotide| + 5alpha-Androstane-11beta,17beta-diol

12596. R11435
   NADH|DPNH|Reducednicotinamide adenine dinucleotide| + Oxygen + H+ + 17-Methyl-5alpha-androstane-11beta,17beta-diol <=> H2O + NAD+|NAD|Nicotinamideadenine dinucleotide|DPN|Diphosphopyridinenucleotide|Nadide| + Formaldehyde + 5alpha-Androstane-11beta,17beta-diol

12597. R15740
   NADH|DPNH|Reducednicotinamide adenine dinucleotide| + Oxygen + H+ + 5alpha-Androstan-17beta-ol <=> H2O + NAD+|NAD|Nicotinamideadenine dinucleotide|DPN|Diphosphopyridinenucleotide|Nadide| + 5alpha-Androstane-11beta,17beta-diol

12598. R20096
   Oxygen + 2 H+ + 5alpha-Androstan-17beta-ol <=> H2O + 5alpha-Androstane-11beta,17beta-diol

12599. R23039
   S-Adenosyl-L-methionine|S-Adenosylmethionine|AdoMet|SAM| + 5alpha-Androstane-11beta,17beta-diol <=> S-Adenosyl-L-homocysteine|S-Adenosylhomocysteine| + H+ + 17-Methyl-5alpha-androstane-11beta,17beta-diol

12600. R11394
   NADH|DPNH|Reducednicotinamide adenine dinucleotide| + Oxygen + H+ + 11,17-Dimethyl-5alpha-androstane-11beta,17beta-diol <=> H2O + NAD+|NAD|Nicotinamideadenine dinucleotide|DPN|Diphosphopyridinenucleotide|Nadide| + Formaldehyde + 17-Methyl-5alpha-androstane-11beta,17beta-diol

12601. R23056
   S-Adenosyl-L-methionine|S-Adenosylmethionine|AdoMet|SAM| + 17-Methyl-5alpha-androstane-11beta,17beta-diol <=> S-Adenosyl-L-homocysteine|S-Adenosylhomocysteine| + H+ + 11,17-Dimethyl-5alpha-androstane-11beta,17beta-diol

12602. R24302
   S-Adenosyl-L-methionine|S-Adenosylmethionine|AdoMet|SAM| + 17-Methyl-5alpha-androstane-11beta,17beta-diol <=> S-Adenosyl-L-homocysteine|S-Adenosylhomocysteine| + 11,17-Dimethyl-5alpha-androstane-11beta,17beta-diol

12603. R22901
   S-Adenosyl-L-methionine|S-Adenosylmethionine|AdoMet|SAM| + beta-Tocotrienol <=> S-Adenosyl-L-homocysteine|S-Adenosylhomocysteine| + H+ + alpha-Tocotrienol

12604. R22902
   S-Adenosyl-L-methionine|S-Adenosylmethionine|AdoMet|SAM| + gamma-Tocotrienol <=> S-Adenosyl-L-homocysteine|S-Adenosylhomocysteine| + H+ + alpha-Tocotrienol

12605. R25452
   S-Adenosyl-L-methionine|S-Adenosylmethionine|AdoMet|SAM| + beta-Tocotrienol <=> S-Adenosyl-L-homocysteine|S-Adenosylhomocysteine| + alpha-Tocotrienol

12606. R26782
   5,10-Methylenetetrahydrofolate + beta-Tocotrienol <=> Dihydrofolate + alpha-Tocotrienol

12607. R26783
   5,10-Methylenetetrahydrofolate + gamma-Tocotrienol <=> Dihydrofolate + alpha-Tocotrienol

12608. R26971
   5,10-Methylenetetrahydromethanopterin + beta-Tocotrienol <=> 7,8-Dihydromethanopterin + alpha-Tocotrienol

12609. R26972
   5,10-Methylenetetrahydromethanopterin + gamma-Tocotrienol <=> 7,8-Dihydromethanopterin + alpha-Tocotrienol

12610. R26927
   tRNA uridine + 5,10-Methylenetetrahydromethanopterin <=> tRNA containing ribothymidine at position 54 + 7,8-Dihydromethanopterin

12611. R23655
   S-Adenosyl-L-methionine|S-Adenosylmethionine|AdoMet|SAM| + tRNA uridine <=> S-Adenosyl-L-homocysteine|S-Adenosylhomocysteine| + H+ + tRNA containing ribothymidine at position 54

12612. R22903
   S-Adenosyl-L-methionine|S-Adenosylmethionine|AdoMet|SAM| + delta-Tocotrienol <=> S-Adenosyl-L-homocysteine|S-Adenosylhomocysteine| + H+ + beta-Tocotrienol

12613. R26784
   5,10-Methylenetetrahydrofolate + delta-Tocotrienol <=> Dihydrofolate + beta-Tocotrienol

12614. R26973
   5,10-Methylenetetrahydromethanopterin + delta-Tocotrienol <=> 7,8-Dihydromethanopterin + beta-Tocotrienol

12615. R26928
   Crotonoyl-CoA + 5,10-Methylenetetrahydromethanopterin <=> 2-Methylbut-2-enoyl-CoA + 7,8-Dihydromethanopterin

12616. R6617
   NADPH + H+ + 2-Methylbut-2-enoyl-CoA <=> NADP+|NADP|Nicotinamideadenine dinucleotide phosphate|beta-Nicotinamideadenine dinucleotide phosphate|TPN|Triphosphopyridinenucleotide| + 2-Methylbutanoyl-CoA

12617. R1338
   NADPH + H+ + 3-Butyn-1-al <=> NADP+|NADP|Nicotinamideadenine dinucleotide phosphate|beta-Nicotinamideadenine dinucleotide phosphate|TPN|Triphosphopyridinenucleotide| + 3-Butyn-1-ol

12618. R10715
   Hydrogen peroxide|H2O2|Oxydol| + 3-Butyn-1-ol <=> 2 H2O + 3-Butyn-1-al

12619. R2099
   H2O + NADP+|NADP|Nicotinamideadenine dinucleotide phosphate|beta-Nicotinamideadenine dinucleotide phosphate|TPN|Triphosphopyridinenucleotide| + 3-Butyn-1-al <=> NADPH + H+ + 3-Butynoate

12620. R12853
   NADPH + Oxygen + H+ + 3-Butyn-1-al <=> H2O + NADP+|NADP|Nicotinamideadenine dinucleotide phosphate|beta-Nicotinamideadenine dinucleotide phosphate|TPN|Triphosphopyridinenucleotide| + 3-Butynoate

12621. R16475
   NADH|DPNH|Reducednicotinamide adenine dinucleotide| + Oxygen + H+ + 3-Butyn-1-al <=> H2O + NAD+|NAD|Nicotinamideadenine dinucleotide|DPN|Diphosphopyridinenucleotide|Nadide| + 3-Butynoate

12622. R6753
   NADH|DPNH|Reducednicotinamide adenine dinucleotide| + CO2 + H+ + Phenanthrene-3,4-diol <=> NAD+|NAD|Nicotinamideadenine dinucleotide|DPN|Diphosphopyridinenucleotide|Nadide| + cis-3,4-Phenanthrenedihydrodiol-4-carboxylate

12623. R6765
   NADPH + CO2 + H+ + Phenanthrene-3,4-diol <=> NADP+|NADP|Nicotinamideadenine dinucleotide phosphate|beta-Nicotinamideadenine dinucleotide phosphate|TPN|Triphosphopyridinenucleotide| + cis-3,4-Phenanthrenedihydrodiol-4-carboxylate

12624. R131777
   cis-3,4-Phenanthrenedihydrodiol-4-carboxylate <=> CO2 + (+)-cis-3,4-Dihydrophenanthrene-3,4-diol

12625. R6724
   NADP+|NADP|Nicotinamideadenine dinucleotide phosphate|beta-Nicotinamideadenine dinucleotide phosphate|TPN|Triphosphopyridinenucleotide| + (+)-cis-3,4-Dihydrophenanthrene-3,4-diol <=> NADPH + H+ + Phenanthrene-3,4-diol

12626. R12514
   NADPH + Oxygen + H+ + Phenanthrene <=> NADP+|NADP|Nicotinamideadenine dinucleotide phosphate|beta-Nicotinamideadenine dinucleotide phosphate|TPN|Triphosphopyridinenucleotide| + (+)-cis-3,4-Dihydrophenanthrene-3,4-diol

12627. R132699
   (+)-cis-3,4-Dihydrophenanthrene-3,4-diol <=> Hydrogen peroxide|H2O2|Oxydol| + Phenanthrene

12628. R8615
   H2O + Oxygen + N6-(L-1,3-Dicarboxypropyl)-L-lysine <=> 2-Oxoglutarate + Hydrogen peroxide|H2O2|Oxydol| + L-Lysine

12629. R7917
   NADP+|NADP|Nicotinamideadenine dinucleotide phosphate|beta-Nicotinamideadenine dinucleotide phosphate|TPN|Triphosphopyridinenucleotide| + Protein glutamate + alpha-Aminoadipate carrier protein LysW <=> NADPH + 2-Oxoglutarate + H+ + Protein N5-alkylglutamine

12630. R7918
   NADP+|NADP|Nicotinamideadenine dinucleotide phosphate|beta-Nicotinamideadenine dinucleotide phosphate|TPN|Triphosphopyridinenucleotide| + Lipoate + alpha-Aminoadipate carrier protein LysW <=> NADPH + 2-Oxoglutarate + H+ + Lipoylprotein

12631. R129937
   H2O + Lipoylprotein <=> Amine + Lipoate

12632. R7293
   H2O + NAD+|NAD|Nicotinamideadenine dinucleotide|DPN|Diphosphopyridinenucleotide|Nadide| + alpha-N-Substituted L-arginine <=> NADH|DPNH|Reducednicotinamide adenine dinucleotide| + H+ + Amine + 5-Guanidino-2-oxopentanoate

12633. R4161
   Oxygen + 2-Oxohexanoic acid + 5-Guanidino-2-oxopentanoate <=> 2 CO2 + Pentanoate + 4-Guanidinobutanoate

12634. R4139
   Oxygen + 2 2-Oxohexanoic acid <=> 2 CO2 + 2 Pentanoate

12635. R4155
   Oxygen + Indolepyruvate + 2-Oxohexanoic acid <=> 2 CO2 + Pentanoate + Indole-3-acetate

12636. R4158
   Oxygen + Oxalureate + 2-Oxohexanoic acid <=> 2 CO2 + Pentanoate + Urea-1-carboxylate

12637. R4171
   Oxygen + 2-Oxohexanoic acid + 3-Phosphonooxypyruvate <=> 2 CO2 + Pentanoate + 2-Phosphoglycolate

12638. R4173
   Oxygen + 2-Oxohexanoic acid + 4-Hydroxy-2-oxopentanoate <=> 2 CO2 + Pentanoate + (R)-3-Hydroxybutanoate

12639. R4185
   Oxygen + 2-Oxohexanoic acid + L-2-Amino-6-oxoheptanedioate <=> 2 CO2 + Pentanoate + L-2-Aminoadipate

12640. R5729
   H2O + Ubiquinone + 2-Oxohexanoic acid <=> CO2 + Ubiquinol + Pentanoate

12641. R11181
   NADH|DPNH|Reducednicotinamide adenine dinucleotide| + Oxygen + H+ + Valproic acid <=> H2O + NAD+|NAD|Nicotinamideadenine dinucleotide|DPN|Diphosphopyridinenucleotide|Nadide| + Propanal + Pentanoate

12642. R6766
   NAD+|NAD|Nicotinamideadenine dinucleotide|DPN|Diphosphopyridinenucleotide|Nadide| + 2,4,5-Trichloro-2,5-cyclohexadiene-1-ol <=> NADH|DPNH|Reducednicotinamide adenine dinucleotide| + H+ + 2,4,5-Trichlorophenol

12643. R6838
   H2O + NAD+|NAD|Nicotinamideadenine dinucleotide|DPN|Diphosphopyridinenucleotide|Nadide| + Atrazine <=> NADH|DPNH|Reducednicotinamide adenine dinucleotide| + H+ + Acetaldehyde + Deethylatrazine

12644. R6841
   H2O + NAD+|NAD|Nicotinamideadenine dinucleotide|DPN|Diphosphopyridinenucleotide|Nadide| + Deisopropylatrazine <=> NADH|DPNH|Reducednicotinamide adenine dinucleotide| + H+ + Acetaldehyde + Deisopropyldeethylatrazine

12645. R6842
   H2O + NAD+|NAD|Nicotinamideadenine dinucleotide|DPN|Diphosphopyridinenucleotide|Nadide| + Deisopropylhydroxyatrazine <=> NADH|DPNH|Reducednicotinamide adenine dinucleotide| + H+ + Acetaldehyde + Ammeline

12646. R6843
   H2O + NAD+|NAD|Nicotinamideadenine dinucleotide|DPN|Diphosphopyridinenucleotide|Nadide| + N-Ethylammelide <=> NADH|DPNH|Reducednicotinamide adenine dinucleotide| + H+ + Acetaldehyde + Ammelide

12647. R6845
   H2O + NAD+|NAD|Nicotinamideadenine dinucleotide|DPN|Diphosphopyridinenucleotide|Nadide| + 4-Amino-anhydrotetracycline <=> NADH|DPNH|Reducednicotinamide adenine dinucleotide| + Ammonia + H+ + 4-Keto-anhydrotetracycline

12648. R6846
   H2O + NAD+|NAD|Nicotinamideadenine dinucleotide|DPN|Diphosphopyridinenucleotide|Nadide| + L-N2-(2-Carboxyethyl)arginine <=> NADH|DPNH|Reducednicotinamide adenine dinucleotide| + H+ + beta-Alanine + 5-Guanidino-2-oxopentanoate

12649. R4825
   Oxygen + Indolepyruvate + 5-Guanidino-2-oxopentanoate <=> 2 CO2 + Indole-3-acetate + 4-Guanidinobutanoate

12650. R2035
   H2O + NADP+|NADP|Nicotinamideadenine dinucleotide phosphate|beta-Nicotinamideadenine dinucleotide phosphate|TPN|Triphosphopyridinenucleotide| + Indole-3-acetaldehyde <=> NADPH + H+ + Indole-3-acetate

12651. R4819
   Oxygen + 2 Indolepyruvate <=> 2 CO2 + 2 Indole-3-acetate

12652. R4822
   Oxygen + Indolepyruvate + Oxalureate <=> 2 CO2 + Indole-3-acetate + Urea-1-carboxylate

12653. R4835
   Oxygen + Indolepyruvate + 3-Phosphonooxypyruvate <=> 2 CO2 + Indole-3-acetate + 2-Phosphoglycolate

12654. R4837
   Oxygen + Indolepyruvate + 4-Hydroxy-2-oxopentanoate <=> 2 CO2 + Indole-3-acetate + (R)-3-Hydroxybutanoate

12655. R4849
   Oxygen + Indolepyruvate + L-2-Amino-6-oxoheptanedioate <=> 2 CO2 + Indole-3-acetate + L-2-Aminoadipate

12656. R5723
   H2O + Indolepyruvate + Ubiquinone <=> CO2 + Ubiquinol + Indole-3-acetate

12657. R11850
   Oxygen + Indolepyruvate + Sulfoacetate <=> CO2 + Glyoxylate + Sulfite + Indole-3-acetate

12658. R7189
   H2O + NAD+|NAD|Nicotinamideadenine dinucleotide|DPN|Diphosphopyridinenucleotide|Nadide| + Peptidylglycine <=> NADH|DPNH|Reducednicotinamide adenine dinucleotide| + Glyoxylate + H+ + Peptidyl amide

12659. R7713
   H2O + NADP+|NADP|Nicotinamideadenine dinucleotide phosphate|beta-Nicotinamideadenine dinucleotide phosphate|TPN|Triphosphopyridinenucleotide| + alpha-Tubulin <=> NADPH + H+ + 3-(4-Hydroxyphenyl)pyruvate + Peptidyl amide

12660. R8690
   H2O + Oxygen + alpha-Tubulin <=> Hydrogen peroxide|H2O2|Oxydol| + 3-(4-Hydroxyphenyl)pyruvate + Peptidyl amide

12661. R8785
   H2O + Oxygen + N-Hydroxy-L-tyrosine <=> Hydrogen peroxide|H2O2|Oxydol| + Hydroxylamine + 3-(4-Hydroxyphenyl)pyruvate

12662. R9581
   Oxygen + 3-[(4R)-4-Hydroxycyclohexa-1,5-dien-1-yl]-2-oxopropanoate <=> Hydrogen peroxide|H2O2|Oxydol| + 3-(4-Hydroxyphenyl)pyruvate

12663. R10634
   Hydrogen peroxide|H2O2|Oxydol| + 3-(4-Hydroxyphenyl)lactate <=> 2 H2O + 3-(4-Hydroxyphenyl)pyruvate

12664. R10763
   3-(4-Hydroxyphenyl)pyruvate <=> Iodide + 3-Iodo-4-hydroxyphenylpyruvate

12665. R7212
   NADH|DPNH|Reducednicotinamide adenine dinucleotide| + Ammonia + H+ + 3-Iodo-4-hydroxyphenylpyruvate <=> H2O + NAD+|NAD|Nicotinamideadenine dinucleotide|DPN|Diphosphopyridinenucleotide|Nadide| + 3-Iodo-L-tyrosine

12666. R7766
   NADPH + Ammonia + H+ + 3-Iodo-4-hydroxyphenylpyruvate <=> H2O + NADP+|NADP|Nicotinamideadenine dinucleotide phosphate|beta-Nicotinamideadenine dinucleotide phosphate|TPN|Triphosphopyridinenucleotide| + 3-Iodo-L-tyrosine

12667. R8747
   H2O + Oxygen + 3-Iodo-L-tyrosine <=> Ammonia + Hydrogen peroxide|H2O2|Oxydol| + 3-Iodo-4-hydroxyphenylpyruvate

12668. R8616
   H2O + Oxygen + N6-(L-1,3-Dicarboxypropyl)-L-lysine <=> L-Glutamate + Hydrogen peroxide|H2O2|Oxydol| + L-2-Aminoadipate 6-semialdehyde

12669. R8006
   NADP+|NADP|Nicotinamideadenine dinucleotide phosphate|beta-Nicotinamideadenine dinucleotide phosphate|TPN|Triphosphopyridinenucleotide| + L-Ornithine + (R)-2-Hydroxyglutarate <=> NADPH + L-Glutamate + H+ + 5-Aminolevulinate

12670. R8025
   NADP+|NADP|Nicotinamideadenine dinucleotide phosphate|beta-Nicotinamideadenine dinucleotide phosphate|TPN|Triphosphopyridinenucleotide| + L-Glutamate <=> NADPH + H+ + 2-Oxoglutaramate

12671. R7320
   H2O + NAD+|NAD|Nicotinamideadenine dinucleotide|DPN|Diphosphopyridinenucleotide|Nadide| + (5-L-Glutamyl)-L-glutamine <=> NADH|DPNH|Reducednicotinamide adenine dinucleotide| + L-Glutamine + H+ + 2-Oxoglutaramate

12672. R6848
   H2O + NAD+|NAD|Nicotinamideadenine dinucleotide|DPN|Diphosphopyridinenucleotide|Nadide| + Clavaminic acid <=> NADH|DPNH|Reducednicotinamide adenine dinucleotide| + Ammonia + H+ + Clavulanate-9-aldehyde

12673. R6854
   H2O + NAD+|NAD|Nicotinamideadenine dinucleotide|DPN|Diphosphopyridinenucleotide|Nadide| + Acetylcysteine <=> NADH|DPNH|Reducednicotinamide adenine dinucleotide| + H+ + Mercaptopyruvate + Acetamide

12674. R6855
   H2O + NAD+|NAD|Nicotinamideadenine dinucleotide|DPN|Diphosphopyridinenucleotide|Nadide| + Cyclophosphamide <=> NADH|DPNH|Reducednicotinamide adenine dinucleotide| + H+ + Chloroacetaldehyde + Dechloroethylcyclophosphamide

12675. R6859
   H2O + NAD+|NAD|Nicotinamideadenine dinucleotide|DPN|Diphosphopyridinenucleotide|Nadide| + Ifosfamide <=> NADH|DPNH|Reducednicotinamide adenine dinucleotide| + H+ + Chloroacetaldehyde + Dechloroethylcyclophosphamide

12676. R7415
   H2O + NADP+|NADP|Nicotinamideadenine dinucleotide phosphate|beta-Nicotinamideadenine dinucleotide phosphate|TPN|Triphosphopyridinenucleotide| + Cyclophosphamide <=> NADPH + H+ + Chloroacetaldehyde + Dechloroethylcyclophosphamide

12677. R7419
   H2O + NADP+|NADP|Nicotinamideadenine dinucleotide phosphate|beta-Nicotinamideadenine dinucleotide phosphate|TPN|Triphosphopyridinenucleotide| + Ifosfamide <=> NADPH + H+ + Chloroacetaldehyde + Dechloroethylcyclophosphamide

12678. R8985
   H2O + Oxygen + Cyclophosphamide <=> Hydrogen peroxide|H2O2|Oxydol| + Chloroacetaldehyde + Dechloroethylcyclophosphamide

12679. R8994
   H2O + Oxygen + Ifosfamide <=> Hydrogen peroxide|H2O2|Oxydol| + Chloroacetaldehyde + Dechloroethylcyclophosphamide

12680. R9830
   H2O + FAD + Cyclophosphamide <=> FADH2 + Chloroacetaldehyde + Dechloroethylcyclophosphamide

12681. R1358
   NADPH + H+ + Chloroacetaldehyde <=> NADP+|NADP|Nicotinamideadenine dinucleotide phosphate|beta-Nicotinamideadenine dinucleotide phosphate|TPN|Triphosphopyridinenucleotide| + 2-Chloroethanol

12682. R10726
   Hydrogen peroxide|H2O2|Oxydol| + 2-Chloroethanol <=> 2 H2O + Chloroacetaldehyde

12683. R3032
   NADPH + H+ + S-(2-Chloroacetyl)glutathione <=> NADP+|NADP|Nicotinamideadenine dinucleotide phosphate|beta-Nicotinamideadenine dinucleotide phosphate|TPN|Triphosphopyridinenucleotide| + Glutathione + Chloroacetaldehyde

12684. R3194
   NADP+|NADP|Nicotinamideadenine dinucleotide phosphate|beta-Nicotinamideadenine dinucleotide phosphate|TPN|Triphosphopyridinenucleotide| + Glutathione + Chloroacetaldehyde <=> NADPH + S-(2-Chloroacetyl)glutathione

12685. R41166
   N-Acyl-L-arginine + S-(2-Chloroacetyl)glutathione <=> CO2 + Glutathione + N2-Acylated Arg-CH2Cl

12686. R3137
   NADP+|NADP|Nicotinamideadenine dinucleotide phosphate|beta-Nicotinamideadenine dinucleotide phosphate|TPN|Triphosphopyridinenucleotide| + Glutathione + Formaldehyde <=> NADPH + S-Formylglutathione

12687. R27761
   Acetyl-CoA|Acetylcoenzyme A| + S-Formylglutathione <=> Glutathione + 3-Oxopropionyl-CoA

12688. R7757
   H2O + NADP+|NADP|Nicotinamideadenine dinucleotide phosphate|beta-Nicotinamideadenine dinucleotide phosphate|TPN|Triphosphopyridinenucleotide| + beta-Alanyl-CoA <=> NADPH + Ammonia + H+ + 3-Oxopropionyl-CoA

12689. R8735
   H2O + Oxygen + beta-Alanyl-CoA <=> Ammonia + Hydrogen peroxide|H2O2|Oxydol| + 3-Oxopropionyl-CoA

12690. R8619
   H2O + Oxygen + Allantoate <=> Hydrogen peroxide|H2O2|Oxydol| + Urea + Oxalureate

12691. R8620
   H2O + Oxygen + L-Cysteate <=> Ammonia + Hydrogen peroxide|H2O2|Oxydol| + 3-Sulfopyruvate

12692. R8621
   H2O + Oxygen + Dimethylamine <=> Hydrogen peroxide|H2O2|Oxydol| + Formaldehyde + Methylamine

12693. R8669
   H2O + Oxygen + N-Methyl-L-glutamate <=> 2-Oxoglutarate + Hydrogen peroxide|H2O2|Oxydol| + Methylamine

12694. R8740
   H2O + Oxygen + N-Methyltyramine <=> Hydrogen peroxide|H2O2|Oxydol| + Methylamine + 4-Hydroxyphenylacetaldehyde

12695. R8763
   H2O + Oxygen + N-Methyl-L-alanine <=> Pyruvate + Hydrogen peroxide|H2O2|Oxydol| + Methylamine

12696. R8765
   H2O + Oxygen + N-Methylputrescine <=> Hydrogen peroxide|H2O2|Oxydol| + Methylamine + 4-Aminobutyraldehyde

12697. R8771
   H2O + Oxygen + N6-Methyl-L-lysine <=> Hydrogen peroxide|H2O2|Oxydol| + Methylamine + L-2-Aminoadipate 6-semialdehyde

12698. R8782
   H2O + Oxygen + Abrine <=> Hydrogen peroxide|H2O2|Oxydol| + Methylamine + Indolepyruvate

12699. R8931
   H2O + Oxygen + N-Monomethyl-2-aminoethylphosphonate <=> Hydrogen peroxide|H2O2|Oxydol| + Methylamine + Phosphonoacetaldehyde

12700. R8952
   H2O + Oxygen + N-Methylserotonin <=> Hydrogen peroxide|H2O2|Oxydol| + Methylamine + 5-Hydroxyindoleacetaldehyde

12701. R8954
   H2O + Oxygen + N-Methyltryptamine <=> Hydrogen peroxide|H2O2|Oxydol| + Methylamine + Indole-3-acetaldehyde

12702. R9012
   H2O + Oxygen + Epinine <=> Hydrogen peroxide|H2O2|Oxydol| + Methylamine + 3,4-Dihydroxyphenylacetaldehyde

12703. R9047
   H2O + Oxygen + 3-Methylamino-L-alanine <=> Hydrogen peroxide|H2O2|Oxydol| + Methylamine + 2-Aminomalonate semialdehyde

12704. R9125
   H2O + Oxygen + N-Methyl-D-aspartic acid <=> Hydrogen peroxide|H2O2|Oxydol| + Oxaloacetate + Methylamine

12705. R9811
   H2O + FAD + N-Methylserotonin <=> Methylamine + FADH2 + 5-Hydroxyindoleacetaldehyde

12706. R9813
   H2O + FAD + N-Methyltryptamine <=> Methylamine + Indole-3-acetaldehyde + FADH2

12707. R9846
   H2O + FAD + Epinine <=> Methylamine + FADH2 + 3,4-Dihydroxyphenylacetaldehyde

12708. R9863
   H2O + FAD + 3-Methylamino-L-alanine <=> Methylamine + FADH2 + 2-Aminomalonate semialdehyde

12709. R9980
   Formaldehyde + Methylamine + FADH2 <=> H2O + FAD + Dimethylamine

12710. R6888
   H2O + NAD+|NAD|Nicotinamideadenine dinucleotide|DPN|Diphosphopyridinenucleotide|Nadide| + Bufotenine <=> NADH|DPNH|Reducednicotinamide adenine dinucleotide| + H+ + Dimethylamine + 5-Hydroxyindoleacetaldehyde